Pathway: Ubiquinone and other terpenoid-quinone biosynthesis - Halomonas sp. GFAJ-1
KEGG pathway hag00130
Organism: Halomonas sp. GFAJ-1 (Prokaryotes > Bacteria > other Gammaproteobacteria > Halomonas)
The steps and any description are KEGG's general ones. This genome's genes are matched to them by orthology.
Class: Metabolism > Metabolism of cofactors and vitamins

[Ubiquinone biosynthesis, prokaryotes, chorismate (+ polyprenyl-PP) => ubiquinol (module M00117, complete in this genome)]
1. Chorismate <=> 4-Hydroxybenzoate. 4-Hydroxybenzoate + Pyruvate <=> Chorismate (R01302, EC 4.1.3.40). Catalysed by chorismate lyase: BB497_04255.
2. 4-Hydroxybenzoate + all-trans-Polyprenyl diphosphate => 4-Hydroxy-3-polyprenylbenzoate. all-trans-Polyprenyl diphosphate + 4-Hydroxybenzoate <=> 4-Hydroxy-3-polyprenylbenzoate + Diphosphate (R05000, EC 2.5.1.39). Catalysed by 4-hydroxybenzoate polyprenyltransferase: BB497_04260.
3. 4-Hydroxy-3-polyprenylbenzoate => 2-Polyprenylphenol. 2-Polyprenylphenol + CO2 <=> 4-Hydroxy-3-polyprenylbenzoate (R04985, EC 4.1.1.98). Catalysed by 4-hydroxy-3-polyprenylbenzoate decarboxylase: BB497_01030; flavin prenyltransferase: BB497_13945.
4. 2-Polyprenylphenol => 2-Polyprenyl-6-hydroxyphenol. 2-Polyprenylphenol + NADPH + H+ + Oxygen <=> 2-Polyprenyl-6-hydroxyphenol + NADP+ + H2O (R08768, EC 1.14.13.240). Catalysed by 2-polyprenylphenol 6-hydroxylase: BB497_03720.
5. 2-Polyprenyl-6-hydroxyphenol => 2-Polyprenyl-6-methoxyphenol. 2-Polyprenyl-6-hydroxyphenol + S-Adenosyl-L-methionine <=> 2-Polyprenyl-6-methoxyphenol + S-Adenosyl-L-homocysteine (R08769, EC 2.1.1.222). Catalysed by 2-polyprenyl-6-hydroxyphenyl methylase / 3-demethylubiquinone-9 3-methyltransferase: BB497_12435.
6. 2-Polyprenyl-6-methoxyphenol => 2-Methoxy-6-all-trans-polyprenyl-1,4-benzoquinol. 2-Polyprenyl-6-methoxyphenol + Oxygen <=> 2-Methoxy-6-all-trans-polyprenyl-1,4-benzoquinol + H2O (R12658, EC 1.14.13.-). Catalysed by 2-octaprenyl-6-methoxyphenol hydroxylase: BB497_03725.
7. 2-Methoxy-6-all-trans-polyprenyl-1,4-benzoquinol => 5-Methoxy-2-methyl-3-(all-trans-polyprenyl)benzene-1,4-diol. S-Adenosyl-L-methionine + 2-Methoxy-6-all-trans-polyprenyl-1,4-benzoquinol <=> S-Adenosyl-L-homocysteine + 5-Methoxy-2-methyl-3-(all-trans-polyprenyl)benzene-1,4-diol (R09737, EC 2.1.1.201). Catalysed by demethylmenaquinone methyltransferase / 2-methoxy-6-polyprenyl-1,4-benzoquinol methylase: BB497_06635.
8. 5-Methoxy-2-methyl-3-(all-trans-polyprenyl)benzene-1,4-diol => 3-Demethylubiquinol. 5-Methoxy-2-methyl-3-(all-trans-polyprenyl)benzene-1,4-diol + Reduced acceptor + Oxygen <=> 3-Demethylubiquinol + Acceptor + H2O (R12067, EC 1.14.99.60). Catalysed by 3-demethoxyubiquinol 3-hydroxylase: BB497_00450; 3-demethoxyubiquinol 3-hydroxylase: BB497_15370.
9. 3-Demethylubiquinol => Ubiquinol. S-Adenosyl-L-methionine + 3-Demethylubiquinol <=> S-Adenosyl-L-homocysteine + Ubiquinol (R12657, EC 2.1.1.64). Catalysed by 2-polyprenyl-6-hydroxyphenyl methylase / 3-demethylubiquinone-9 3-methyltransferase: BB497_12435.

[Further reactions]
  1,4-Dihydroxy-2-naphthoate + all-trans-Polyprenyl diphosphate => Demethylmenaquinol. all-trans-Polyprenyl diphosphate + 1,4-Dihydroxy-2-naphthoate <=> Demethylmenaquinol + Diphosphate + CO2 (R10757, EC 2.5.1.74). Catalysed by 1,4-dihydroxy-2-naphthoate polyprenyltransferase: BB497_05785.
  Demethylmenaquinol => Menaquinol. Demethylmenaquinol + S-Adenosyl-L-methionine <=> Menaquinol + S-Adenosyl-L-homocysteine (R09736, EC 2.1.1.163). Catalysed by demethylmenaquinone methyltransferase / 2-methoxy-6-polyprenyl-1,4-benzoquinol methylase: BB497_06635.
  Phylloquinone => Phylloquinol. Phylloquinone + NADH + H+ <=> Phylloquinol + NAD+ (R03816, EC 1.6.5.2). Catalysed by NAD(P)H dehydrogenase (quinone): BB497_12580, BB497_15655.
  Links 2-Polyprenyl-3-methyl-6-methoxy-1,4-benzoquinone and 2-Polyprenyl-3-methyl-5-hydroxy-6-methoxy-1,4-benzoquinone. 2-Polyprenyl-3-methyl-6-methoxy-1,4-benzoquinone + Reduced acceptor + Oxygen <=> 2-Polyprenyl-3-methyl-5-hydroxy-6-methoxy-1,4-benzoquinone + Acceptor + H2O (R08775, EC 1.14.13.-). Catalysed by 3-demethoxyubiquinol 3-hydroxylase: BB497_00450; 3-demethoxyubiquinol 3-hydroxylase: BB497_15370.
  Menaquinone => Menaquinol. Menaquinone + H+ + NADH <=> Menaquinol + NAD+ (R02964, EC 1.6.5.2). Catalysed by NAD(P)H dehydrogenase (quinone): BB497_12580, BB497_15655.
  3-(4-Hydroxyphenyl)pyruvate => Homogentisate. 3-(4-Hydroxyphenyl)pyruvate + Oxygen <=> Homogentisate + CO2 (R02521, EC 1.13.11.27). Catalysed by 4-hydroxyphenylpyruvate dioxygenase: BB497_05175.
  2-Polyprenyl-6-methoxyphenol + Oxygen <=> 2-Polyprenyl-6-methoxy-1,4-benzoquinone + H2O (R08773, EC 1.14.13.-). Catalysed by 2-octaprenyl-6-methoxyphenol hydroxylase: BB497_03725.
  2-Polyprenyl-6-methoxy-1,4-benzoquinone + S-Adenosyl-L-methionine <=> 2-Polyprenyl-3-methyl-6-methoxy-1,4-benzoquinone + S-Adenosyl-L-homocysteine (R08774). Catalysed by demethylmenaquinone methyltransferase / 2-methoxy-6-polyprenyl-1,4-benzoquinol methylase: BB497_06635.

[Modules complete in this genome]
  Ubiquinone biosynthesis, prokaryotes, chorismate (+ polyprenyl-PP) => ubiquinol (M00117)
